One subsystem of 2024225.0 (lanl/friendlyNets), a genome-scale metabolic model of Prevotella sp. P5-108: 3 reactions and 4 genes.
The model file names no subsystems; reactions are grouped by the subsystem or pathway that their identifiers have in BiGG, VMH, KEGG or MetaCyc, so a group may be only a fragment of its pathway.

reaction | equation | compartment | EC | gene rule | PMID
NAD-dependent threonine 4-phosphate dehydrogenase | 4-(Phosphonooxy)-threonine + NAD <-> 2-Amino-3-oxo-4-phosphonooxybutyrate + NADH + H+ | cytosol | 1.1.1.262 | WP_094466559.1 | -
Pyridoxal 5-phosphate synthase | L-Glutamine + Glyceraldehyde3-phosphate + D-Ribulose5-phosphate -> Pyridoxal phosphate + 3 H2O + Phosphate + L-Glutamate + H+ | cytosol | - | WP_094388941.1 or WP_094386890.1 | -
O-Phospho-4-hydroxy-L-threonine:2-oxoglutarate aminotransferase | 2-Oxoglutarate + 4-(Phosphonooxy)-threonine <-> 2-Oxo-3-hydroxy-4-phosphobutanoate + L-Glutamate | cytosol | 2.6.1.52 | WP_022309597.1 | -

Subsystem: Vitamin B6 metabolism